AGORA2 Klebsiella pneumoniae UHKPC24: NAD metabolism
Organism: Klebsiella pneumoniae UHKPC24
24 reactions and 33 genes.
Reactions are grouped by the subsystem they have in other AGORA2 strains.

- L-aspartate + H2O + O2 → Hydrogen peroxide + Ammonium + Oxaloacetate in the cytoplasm. L-aspartate oxidase (EC 1.4.3.16), encoded by WP_004152217.1 or HK35_RS22220 or WP_002914076.1.
- L-aspartate + NAD+ → 2 H+ + Iminoaspartate + NADH in the cytoplasm. L-aspartate oxidase (EC 1.4.3.16), encoded by WP_004151778.1.
- Dihydroxyacetone phosphate + Iminoaspartate → 2 H2O + phosphate + quinolinate(2-) in the cytoplasm. quinolinate synthase (EC 4.1.99.-), encoded by HK35_RS13870 or WP_002895074.1.
- 2 H+ + 5-Phospho-alpha-D-ribose 1-diphosphate + quinolinate(2-) → CO2 + Nicotinate D-ribonucleotide + Diphosphate in the cytoplasm. Nicotinate-Nucleotide Diphosphorylase (Carboxylating) (EC 2.4.2.19), encoded by HK35_RS13125 or WP_002889733.1.
- ATP + H+ + Nicotinate D-ribonucleotide → Deamino-NAD+ + Diphosphate in the cytoplasm. Nicotinate-Nucleotide Adenylyltransferase (EC 2.7.7.1, 2.7.7.18), encoded by HK35_RS03055 or HK35_RS03055.
- ATP + Deamino-NAD+ + Ammonium → AMP + H+ + NAD+ + Diphosphate in the cytoplasm. NAD synthase (nh3) (EC 6.3.1.5, 6.3.5.1), encoded by HK35_RS24750 or WP_004185139.1.
- ATP + Deamino-NAD+ + L-glutamine + H2O → AMP + L-glutamate + H+ + NAD+ + Diphosphate in the cytoplasm. NAD Synthase (Glutamine-Hydrolysing) (EC 6.3.5.1), encoded by WP_004185139.1.
- Deamino-NAD+ + H2O ⇌ AMP + 2 H+ + Nicotinate D-ribonucleotide in the cytoplasm. Deamino-NAD+ Nucleotidohydrolase (EC 3.6.1.9), encoded by WP_004198440.1.
- 5,6-Dimethylbenzimidazole + Nicotinate D-ribonucleotide → N1-(5-Phospho-alpha-D-ribosyl)-5,6-dimethylbenzimidazole + H+ + Nicotinate in the cytoplasm. Nicotinate-nucleotide dimethylbenzimidazole phosphoribosyltransferase (EC 2.4.2.21), encoded by HK35_RS06315 or WP_004151493.1 or WP_004151088.1 or HK35_RS25365.
- H+ + Nicotinate + 5-Phospho-alpha-D-ribose 1-diphosphate → Nicotinate D-ribonucleotide + Diphosphate in the cytoplasm. NAPRTase (EC 2.4.2.11), encoded by WP_002898217.1 or HK35_RS00825.
- H2O + Nicotinate D-ribonucleotide → Nicotinate D-ribonucleoside + phosphate in the cytoplasm. Nicotinate D-Ribonucleotide Phosphohydrolase (EC 3.1.3.-, 3.1.3.5), encoded by HK35_RS24255 or HK35_RS19635.
- H+ + Nicotinate + alpha-D-Ribose 1-phosphate ⇌ Nicotinate D-ribonucleoside + phosphate in the cytoplasm. nucleotide phosphatase (EC 2.4.2.1), encoded by HK35_RS12460 or WP_002887789.1.
- L-aspartate + Fumarate → H+ + Iminoaspartate + Succinate in the cytoplasm. L-aspartate oxidase (EC 1.4.3.16), no gene assigned.
- L-aspartate + O2 → Hydrogen peroxide + H+ + Iminoaspartate in the cytoplasm. L-aspartate oxidase (EC 1.4.3.16), encoded by WP_004152217.1 or WP_002914076.1 or HK35_RS22220.
- L-aspartate + NADP+ → 2 H+ + Iminoaspartate + NADPH in the cytoplasm. L-aspartate:nad[c]P+ oxidoreductase (deaminating) (EC 1.4.1.21), encoded by WP_004151778.1.
- H2O + NAD+ → AMP + 2 H+ + NMN in the cytoplasm. NAD diphosphatase (EC 3.6.1.22, 3.6.1.9), encoded by WP_004198440.1.
- ATP + H+ + NMN → NAD+ + Diphosphate in the cytoplasm. nicotinamide-nucleotide adenylyltransferase (EC 2.7.7.1, 2.7.7.18), encoded by HK35_RS12485 or HK35_RS03055.
- ADP + H+ + NMN → ATP + N-Ribosylnicotinamide in the cytoplasm. NMN phosphatase (EC 3.1.3.2), encoded by HK35_RS12485 or HK35_RS12645.
- phosphate + N-Ribosylnicotinamide ⇌ H+ + Nicotinamide + alpha-D-Ribose 1-phosphate in the cytoplasm. Purine-Nucleoside Phosphorylase (EC 2.4.2.-, 2.4.2.1), encoded by HK35_RS12460 or WP_002887789.1.
- H2O + Nicotinamide → Nicotinate + Ammonium in the cytoplasm. nicotinamidase (EC 3.5.1.19), encoded by WP_002898927.1 or HK35_RS18700.
- ATP + NAD+ → ADP + H+ + NADP+ in the cytoplasm. NAD Kinase (EC 2.7.1.23), encoded by HK35_RS07410.
- dTTP + NAD+ → dTDP + H+ + NADP+ in the cytoplasm. NAD kinase (dTTP) (EC 2.7.1.23), encoded by HK35_RS07410.
- H2O + NADP+ → NAD+ + phosphate in the cytoplasm. NADP phosphatase (EC 3.1.3.-, 3.1.3.1, 3.1.3.2), encoded by WP_002911505.1.
- NAD+ + NADPH ⇌ NADH + NADP+ in the cytoplasm. NAD(P) transhydrogenase (B-specific) (EC 1.6.1.1), encoded by WP_002883016.1 or HK35_RS24330 or HK35_RS03275 or HK35_RS03270 or WP_002903386.1.